699036.5 (emmamglass/PATHGENN): Glycolysis / Gluconeogenesis
Organism: Clostridioides difficile CF5
33 reactions and 72 genes.
The model file names no subsystems; reactions are grouped by the subsystem or pathway that their identifiers have in BiGG, VMH, KEGG or MetaCyc, so a group may be only a fragment of its pathway.
Gene identifiers with a prefix, such as cdf:CD630_25100, appear to be sequence matches in KEGG and can belong to other species.

1. Protein-N(pai)-phosphohistidine:sugar N(pai)-phosphotransferase (rxn15363_c), EC 2.7.1.69
   Protein N-pros-phosphohistidine + ALPHA-D-GLUCOSE <=> 6-O-phosphonato-alpha-D-glucopyranose + Protein histidine  (cytosol)
   Genes: cdf:CD630_25100 or cdf:CD630_13360 or cdf:CD630_30300 or pdc:CDIF630_03341 or cdf:CD630_30270 or vta:B1055 or cdc:CD196_2357 or cdf:CD630_31030 or cdf:CD630_26670

2. Protein-N(pai)-phosphohistidine:sugar N(pai)-phosphotransferase (rxn06678_c), EC 2.7.1.69
   Salicin + Protein N-pros-phosphohistidine <=> Salicin-6P + Protein histidine  (cytosol)
   Genes: pdc:CDIF630_03341 or cdf:CD630_30270 or cdc:CD196_2357 or cdf:CD630_31030 or sod:Sant_P0089

3. Salicin 6-phosphate glucohydrolase (rxn03482_c), EC 3.2.1.86
   Salicin-6P + H2O <=> Saligenin + beta-D-Glucose 6-phosphate  (cytosol)
   Genes: pdc:CDIF630_03362 or cdc:CD196_0374 or cdf:CD630_31360 or cdc:CD196_2927 or cdf:CD630_31150 or cdf:CD630_08180 or cdf:CD630_31240 or cdc:CD196_2731 or cdf:CD630_30950

4. Glucokinase (rxn33404_c), EC 2.7.1.1, 2.7.1.2
   ATP + beta-D-Glucose <=> beta-D-Glucose 6-phosphate + ADP + H+  (cytosol)
   Genes: plw:D5F53_09795 or mfla:GO485_10425 or cdf:CD630_24590 or tki:TKV_c10940 or aqt:FN924_15425 or bce:BC0441 or mtim:DIR46_18455 or myl:C3E77_01360 or pnr:AT302_01195 or upv:EJN92_03410

5. Arbutin 6-phosphate glucohydrolase (rxn03481_c), EC 3.2.1.86
   Arbutin-6P + H2O <=> Quinol + beta-D-Glucose 6-phosphate  (cytosol)
   Genes: pdc:CDIF630_03362 or cdc:CD196_0374 or cdf:CD630_31360 or cdc:CD196_2927 or cdf:CD630_31150 or cdf:CD630_08180 or cdf:CD630_31240 or cdc:CD196_2731 or cdf:CD630_30950

6. Glucose-6-Phosphate Isomerase (rxn34220_c), EC 5.1.3.15, 5.3.1.9
   D-glucose-6-phosphate <=> beta-D-Glucose 6-phosphate  (cytosol)
   Genes: cdf:CD630_32850

7. Glucose-6-Phosphate Isomerase (rxn33486_c), EC 5.3.1.9
   beta-D-Glucose 6-phosphate <=> D-fructose-6-phosphate  (cytosol)
   Genes: cdf:CD630_32850

8. Protein-N(pai)-phosphohistidine:sugar N(pai)-phosphotransferase (rxn06860_c), EC 2.7.1.69
   Ursin + Protein N-pros-phosphohistidine <=> Arbutin-6P + Protein histidine  (cytosol)
   Genes: pdc:CDIF630_03341 or cdf:CD630_30270 or cdc:CD196_2357 or cdf:CD630_31030 or sod:Sant_P0089

9. ATP:alpha-D-glucose 6-phosphotransferase (rxn38359_c), EC 2.7.1.1, 2.7.1.2
   ATP + ALPHA-D-GLUCOSE <=> ADP + H+ + 6-O-phosphonato-alpha-D-glucopyranose  (cytosol)
   Genes: plw:D5F53_09795 or mfla:GO485_10425 or cdf:CD630_24590 or tki:TKV_c10940 or aqt:FN924_15425 or bce:BC0441 or mtim:DIR46_18455 or myl:C3E77_01360 or pnr:AT302_01195 or upv:EJN92_03410

10. RXN-6182 (rxn38399_c), EC 5.3.1.9
   6-O-phosphonato-alpha-D-glucopyranose <=> 6-O-phosphonato-beta-D-fructofuranose  (cytosol)
   Genes: cdf:CD630_32850

11. 6-phosphofructokinase (rxn38004_c), EC 2.7.1.11
   ATP + 6-O-phosphonato-beta-D-fructofuranose <=> ADP + H+ + 1,6-di-O-phosphonato-beta-D-fructofuranose  (cytosol)
   Genes: cdf:CD630_31100 or cdf:CD630_33950 or pdc:CDIF630_03359

12. D-fructose 1,6-diphosphatase (rxn30665_c), EC 3.1.3.11
   H2O + 1,6-di-O-phosphonato-beta-D-fructofuranose <=> Phosphate + 6-O-phosphonato-beta-D-fructofuranose  (cytosol)
   Genes: cdf:CD630_11910

13. 1,6-Diphosphofructose aldolase (rxn38097_c), EC 4.1.2.13
   1,6-di-O-phosphonato-beta-D-fructofuranose <=> Glycerone-phosphate + Glyceraldehyde3-phosphate  (cytosol)
   Genes: cdc:CD196_0388 or cdf:CD630_31350

14. Triosephosphate Isomerase (rxn33035_c), EC 5.3.1.1
   Glyceraldehyde3-phosphate <=> Glycerone-phosphate  (cytosol)
   Genes: cdf:CD630_31720

15. D-glyceraldehyde 3-phosphate:NADP+ oxidoreductase (rxn00779_c), EC 1.2.1.9
   H2O + NADP + Glyceraldehyde3-phosphate <=> 3-Phosphoglycerate + NADPH + 2 H+  (cytosol)
   Genes: cdc:CD196_0524

16. 3-PGK (rxn38257_c), EC 2.7.2.3
   ATP + 3-Phosphoglycerate <=> 1,3-Bisphospho-D-glycerate + ADP  (cytosol)
   Genes: dsd:GD606_04755 or cdf:CD630_31730

17. 3-phosphoglyceraldehyde dehydrogenase (rxn38113_c), EC 1.2.1.12, 1.2.1.59
   NAD + Phosphate + Glyceraldehyde3-phosphate <=> NADH + H+ + 1,3-Bisphospho-D-glycerate  (cytosol)
   Genes: pdc:CDIF630_01964 or cdf:CD630_31740

18. 2-Phospho-D-glycerate 2,3-phosphomutase (rxn35234_c), EC 5.4.2.1, 5.4.2.11, 5.4.2.12
   3-Phosphoglycerate <=> 2-Phospho-D-glycerate  (cytosol)
   Genes: cdf:CD630_31710

19. 14-3-2-protein (rxn37953_c), EC 4.2.1.11
   2-Phospho-D-glycerate <=> H2O + Phosphoenolpyruvate  (cytosol)
   Genes: cdf:CD630_31700

20. ATP:pyruvate 2-O-phosphotransferase (rxn35242_c), EC 2.7.1.40
   ADP + Phosphoenolpyruvate + H+ <=> ATP + Pyruvate  (cytosol)
   Genes: cdc:CD196_3170

21. pyruvate synthase (rxn35453_c), EC 1.2.7.-, 1.2.7.1
   2 Oxidizedferredoxin + CoA + Pyruvate <=> 2 Reducedferredoxin + CO2 + Acetyl-CoA + H+  (cytosol)
   Genes: cdf:CD630_01170 or pdc:CDIF630_02671 or cdf:CD630_01160 or cdf:CD630_26820 or cdf:CD630_21980 or pfu:PF1771 or pdc:CDIF630_02670 or pdc:CDIF630_02431

22. Acetate--Coa Ligase (Adp-Forming) (rxn31758_c), EC 6.2.1.13
   ATP + CoA + Acetate <=> ADP + Phosphate + Acetyl-CoA  (cytosol)
   Genes: tgg:A3K92_07265

23. DIHYDLIPACETRANS-RXN (rxn38077_c), EC 2.3.1.12
   Acetyl-CoA + Dihydrolipoamide <=> CoA + S-Acetyldihydrolipoamide  (cytosol)
   Genes: cdf:CD630_00380 or dor:Desor_4331

24. 2-(alpha-Hydroxyethyl)thiamine diphosphate:lipoamide (rxn34254_c), EC 1.2.4.1
   Lipoamide + 2-Hydroxyethyl-ThPP <=> TPP + S-Acetyldihydrolipoamide  (cytosol)
   Genes: lgo:JCM16774_1759 or scp:HMPREF0833_10513

25. pyruvate dehydrogenase E1 component alpha subunit (rxn31361_c), EC 1.2.4.1, 2.2.1.6, 4.1.1.1
   Pyruvate + TPP + H+ => CO2 + 2-Hydroxyethyl-ThPP  (cytosol)
   Genes: cdc:CD196_1437 or lgo:JCM16774_1759 or scp:HMPREF0833_10513

26. (S)-Lactate:NAD+ oxidoreductase (rxn34240_c), EC 1.1.1.27
   L-Lactate + NAD <=> NADH + Pyruvate + H+  (cytosol)
   Genes: cdf:CD630_21640

27. Gtp:Oxaloacetate Carboxy-Lyase (Adding Gtp;Phosphoenolpyruvate-Forming) (rxn00305_c), EC 4.1.1.32
   Oxaloacetate + GTP <=> CO2 + GDP + Phosphoenolpyruvate  (cytosol)
   Genes: tbm:BK010_04020

28. ALCOHOL-DEHYDROG-RXN (rxn38034_c), EC 1.1.1.1, 1.1.1.71
   Ethanol + NAD <=> NADH + H+ + Acetaldehyde  (cytosol)
   Genes: pdc:CDIF630_03250 or pdc:CDIF630_03291 or cdf:CD630_03340 or toc:Toce_0214

29. Aldehyde Dehydrogenase, Putative (Aldh) (rxn31362_c), EC 1.2.1.3, 1.2.1.5
   Acetaldehyde + H2O + NAD <=> NADH + Acetate + 2 H+  (cytosol)
   Genes: cdc:CD196_2070

30. Enzyme N6-(Dihydrolipoyl)Lysine:Nad+ Oxidoreductase; Dihydrolipoyl Dehydrogenase (rxn31329_c), EC 1.8.1.4
   Dihydrolipoamide-E + NAD <=> Enzyme N6-(lipoyl)lysine + NADH + H+  (cytosol)
   Genes: cdf:CD630_07230 or cdc:CD196_0040

31. Aldose 1-epimerase (rxn34185_c), EC 5.1.3.3
   D-Glucose <=> beta-D-Glucose  (cytosol)
   Genes: synp:Syn7502_02178

32. Phosphoglucomutase (rxn33867_c), EC 5.4.2.2, 5.4.2.5
   Glucose-1-phosphate <=> D-glucose-6-phosphate  (cytosol)
   Genes: cdf:CD630_15770 or salx:SALLE_v1c03860 or cdf:CD630_27800

33. Itp:Oxaloacetate Carboxy-Lyase (Adding Itp; Phosphoenolpyruvate-Forming) (rxn00519_c), EC 4.1.1.32
   Oxaloacetate + ITP => CO2 + Phosphoenolpyruvate + IDP  (cytosol)
   Genes: tbm:BK010_04020